Biosynthesis of nucleotide sugars - Clostridium tetani E88
KEGG pathway ctc01250
Organism: Clostridium tetani E88 (Prokaryotes > Bacteria > Clostridia > Clostridium)
Projected from a reference pathway through KEGG orthologs, so not all of it need apply to this organism.
Class: Pathway map

[UDP-MurNAc biosynthesis, Fru-6P => UDP-MurNAc (module M00995, complete in this genome)]
Step 1: D-Fructose 6-phosphate => D-Glucosamine 6-phosphate. L-Glutamine + D-Fructose 6-phosphate <=> L-Glutamate + D-Glucosamine 6-phosphate (R00768, EC 2.6.1.16). Catalysed by glutamine---fructose-6-phosphate transaminase (isomerizing): CTC_02543.
Step 2: D-Glucosamine 6-phosphate => alpha-D-Glucosamine 1-phosphate. alpha-D-Glucosamine 1-phosphate <=> D-Glucosamine 6-phosphate (R02060, EC 5.4.2.10). Catalysed by phosphoglucosamine mutase: CTC_02544.
Step 3: alpha-D-Glucosamine 1-phosphate => N-Acetyl-alpha-D-glucosamine 1-phosphate. Acetyl-CoA + alpha-D-Glucosamine 1-phosphate <=> CoA + N-Acetyl-alpha-D-glucosamine 1-phosphate (R05332, EC 2.3.1.157). Catalysed by bifunctional UDP-N-acetylglucosamine pyrophosphorylase / glucosamine-1-phosphate N-acetyltransferase: CTC_00187.
Step 4: N-Acetyl-alpha-D-glucosamine 1-phosphate => UDP-N-acetyl-alpha-D-glucosamine. UTP + N-Acetyl-alpha-D-glucosamine 1-phosphate <=> Diphosphate + UDP-N-acetyl-alpha-D-glucosamine (R00416, EC 2.7.7.23). Catalysed by bifunctional UDP-N-acetylglucosamine pyrophosphorylase / glucosamine-1-phosphate N-acetyltransferase: CTC_00187.
Step 5: UDP-N-acetyl-alpha-D-glucosamine => UDP-N-acetyl-3-(1-carboxyvinyl)-D-glucosamine. Phosphoenolpyruvate + UDP-N-acetyl-alpha-D-glucosamine <=> UDP-N-acetyl-3-(1-carboxyvinyl)-D-glucosamine + Orthophosphate (R00660, EC 2.5.1.7). Catalysed by UDP-N-acetylglucosamine 1-carboxyvinyltransferase: CTC_00169, CTC_00314.
Step 6: UDP-N-acetyl-3-(1-carboxyvinyl)-D-glucosamine => UDP-N-acetylmuramate. UDP-N-acetylmuramate + NAD+ <=> UDP-N-acetyl-3-(1-carboxyvinyl)-D-glucosamine + NADH + H+ (R03191, EC 1.3.1.98). Catalysed by UDP-N-acetylmuramate dehydrogenase: CTC_02496. Alternatively: UDP-N-acetylmuramate + NADP+ <=> UDP-N-acetyl-3-(1-carboxyvinyl)-D-glucosamine + NADPH + H+ (R03192, EC 1.3.1.98). Catalysed by UDP-N-acetylmuramate dehydrogenase: CTC_02496.

[UDP-Glc biosynthesis, Glc => UDP-Glc (module M00549, complete in this genome)]
Step 1: alpha-D-Glucose => alpha-D-Glucose 6-phosphate. ATP + alpha-D-Glucose <=> ADP + alpha-D-Glucose 6-phosphate (R01786, EC 2.7.1.2). Catalysed by glucokinase: CTC_00230.
Step 2: alpha-D-Glucose 6-phosphate => D-Glucose 1-phosphate. D-Glucose 1-phosphate <=> alpha-D-Glucose 6-phosphate (R00959, EC 5.4.2.2). Catalysed by phosphoglucomutase: CTC_00779; phosphomannomutase / phosphoglucomutase: CTC_00454.
Step 3: D-Glucose 1-phosphate => UDP-glucose. UTP + D-Glucose 1-phosphate <=> Diphosphate + UDP-glucose (R00289, EC 2.7.7.9). Catalysed by UTP--glucose-1-phosphate uridylyltransferase: CTC_02269.

[GDP-Man biosynthesis, Fru-6P => GDP-Man (module M01000, complete in this genome)]
Step 1: D-Fructose 6-phosphate <=> D-Mannose 6-phosphate. D-Mannose 6-phosphate <=> D-Fructose 6-phosphate (R00772, EC 5.3.1.8). Catalysed by mannose-6-phosphate isomerase: CTC_00339.
Step 2: D-Mannose 6-phosphate <=> D-Mannose 1-phosphate (R01818, EC 5.4.2.8). Catalysed by phosphomannomutase / phosphoglucomutase: CTC_00454.
Step 3: D-Mannose 1-phosphate => GDP-mannose. GTP + D-Mannose 1-phosphate <=> Diphosphate + GDP-mannose (R00885, EC 2.7.7.13). Catalysed by mannose-1-phosphate guanylyltransferase: CTC_00265.

[UDP-Gal biosynthesis, Gal => UDP-Gal (module M00554, complete in this genome)]
Step 1: alpha-D-Galactose => alpha-D-Galactose 1-phosphate. ATP + alpha-D-Galactose <=> ADP + alpha-D-Galactose 1-phosphate (R01092, EC 2.7.1.6). Catalysed by galactokinase: CTC_00865.
Step 2: alpha-D-Galactose 1-phosphate => UDP-alpha-D-galactose. UDP-glucose + alpha-D-Galactose 1-phosphate <=> D-Glucose 1-phosphate + UDP-alpha-D-galactose (R00955, EC 2.7.7.12). Catalysed by UDPglucose--hexose-1-phosphate uridylyltransferase: CTC_00864.

[UDP-ManNAc3NAcA biosynthesis, UDP-GlcNAc => UDP-ManNAc3NAcA (module M01035, partly present)]
Step 1: UDP-N-acetyl-alpha-D-glucosamine => UDP-N-acetyl-2-amino-2-deoxy-D-glucuronate. UDP-N-acetyl-alpha-D-glucosamine + 2 NAD+ + H2O <=> UDP-N-acetyl-2-amino-2-deoxy-D-glucuronate + 2 NADH + 2 H+ (R00421, EC 1.1.1.136). Catalysed by UDP-N-acetyl-D-glucosamine dehydrogenase: CTC_02265.
Step 2: UDP-N-acetyl-2-amino-2-deoxy-D-glucuronate => UDP-2-acetamido-2-deoxy-alpha-D-ribo-hex-3-uluronate. UDP-N-acetyl-2-amino-2-deoxy-D-glucuronate + NAD+ <=> UDP-2-acetamido-2-deoxy-alpha-D-ribo-hex-3-uluronate + NADH + H+ (R10140, EC 1.1.1.335). Catalysed by UDP-N-acetyl-2-amino-2-deoxyglucuronate dehydrogenase: CTC_02264.
Step 3: UDP-2-acetamido-2-deoxy-alpha-D-ribo-hex-3-uluronate => UDP-2-acetamido-3-amino-2,3-dideoxy-alpha-D-glucuronate. UDP-2-acetamido-2-deoxy-alpha-D-ribo-hex-3-uluronate + L-Glutamate <=> UDP-2-acetamido-3-amino-2,3-dideoxy-alpha-D-glucuronate + 2-Oxoglutarate (R10141, EC 2.6.1.98). Catalysed by UDP-2-acetamido-2-deoxy-ribo-hexuluronate aminotransferase: CTC_01638.
Step 4: UDP-2-acetamido-3-amino-2,3-dideoxy-alpha-D-glucuronate => UDP-2,3-diacetamido-2,3-dideoxy-alpha-D-glucuronate. Reaction R10100. No gene is listed for this step.
Step 5: UDP-2,3-diacetamido-2,3-dideoxy-alpha-D-glucuronate => UDP-2,3-diacetamido-2,3-dideoxy-alpha-D-mannuronate. Reaction R09600. No gene is listed for this step.

[Further reactions]
  UDP-N-acetyl-alpha-D-glucosamine => UDP-2-acetamido-2,6-dideoxy-beta-L-arabino-hexos-4-ulose. UDP-N-acetyl-alpha-D-glucosamine <=> UDP-2-acetamido-2,6-dideoxy-beta-L-arabino-hexos-4-ulose + H2O (R09697, EC 4.2.1.115). Catalysed by UDP-N-acetylglucosamine 4,6-dehydratase: CTC_01712.
  GDP-4-dehydro-6-deoxy-D-mannose => GDP-4-amino-4,6-dideoxy-alpha-D-mannose. GDP-4-amino-4,6-dideoxy-alpha-D-mannose + 2-Oxoglutarate <=> GDP-4-dehydro-6-deoxy-D-mannose + L-Glutamate (R10460, EC 2.6.1.102). Catalysed by perosamine synthetase: CTC_01707.
  D-Ribulose 5-phosphate => D-Arabinose 5-phosphate. D-Arabinose 5-phosphate <=> D-Ribulose 5-phosphate (R01530, EC 5.3.1.13). Catalysed by arabinose-5-phosphate isomerase: kpsF (CTC_00908).
  UDP-N-acetyl-alpha-D-glucosamine <=> UDP-N-acetyl-D-mannosamine (R00420, EC 5.1.3.14). Catalysed by UDP-N-acetylglucosamine 2-epimerase (non-hydrolysing): CTC_00311.
  UDP-glucose <=> UDP-alpha-D-galactose (R00291, EC 5.1.3.2). Catalysed by UDP-glucose 4-epimerase: galE (CTC_00866), CTC_01708.
  alpha-D-Glucose 6-phosphate <=> D-Fructose 6-phosphate (R13199, EC 5.3.1.9). Catalysed by glucose-6-phosphate isomerase: CTC_02404.

[Modules complete in this genome]
  UDP-Glc biosynthesis, Glc => UDP-Glc (M00549)
  UDP-Gal biosynthesis, Gal => UDP-Gal (M00554)
  UDP-GlcNAc biosynthesis, prokaryotes, Fru-6P => UDP-GlcNAc (M00909)
  UDP-MurNAc biosynthesis, Fru-6P => UDP-MurNAc (M00995)
  GDP-Man biosynthesis, Fru-6P => GDP-Man (M01000)
